Valine, leucine and isoleucine degradation - Halanaeroarchaeum sulfurireducens M27-SA2
KEGG pathway hsf00280
Organism: Halanaeroarchaeum sulfurireducens M27-SA2 (Prokaryotes > Archaea > Methanobacteriota > Halanaeroarchaeum)
The steps and any description are KEGG's general ones. This genome's genes are matched to them by orthology.
Class: Metabolism > Amino acid metabolism

[Reactions]
  L-Leucine <=> 4-Methyl-2-oxopentanoate. L-Leucine + 2-Oxoglutarate <=> 4-Methyl-2-oxopentanoate + L-Glutamate (R01090, EC 2.6.1.42). Catalysed by branched-chain amino acid aminotransferase: ilvE (HLASA_0222), pabC (HLASA_1863).
  Enzyme N6-(dihydrolipoyl)lysine => Enzyme N6-(lipoyl)lysine. Enzyme N6-(dihydrolipoyl)lysine + NAD+ <=> Enzyme N6-(lipoyl)lysine + NADH + H+ (R07618, EC 1.8.1.4). Catalysed by dihydrolipoyl dehydrogenase: lpdA2 (HLASA_2067).
  Propanoyl-CoA => (S)-Methylmalonyl-CoA. ATP + Propanoyl-CoA + HCO3- <=> ADP + Orthophosphate + (S)-Methylmalonyl-CoA (R01859, EC 6.4.1.3). Catalysed by acetyl-CoA/propionyl-CoA/long-chain acyl-CoA carboxylase, biotin carboxylase, biotin carboxyl carrier protein: accC (HLASA_1683); acetyl-CoA/propionyl-CoA carboxylase carboxyl transferase subunit: accD (HLASA_1685).
  Acetyl-CoA <=> Acetoacetyl-CoA. 2 Acetyl-CoA <=> CoA + Acetoacetyl-CoA (R00238, EC 2.3.1.9). Catalysed by acetyl-CoA C-acetyltransferase: acaB (HLASA_1325).
  Acetyl-CoA + Acetoacetyl-CoA => (S)-3-Hydroxy-3-methylglutaryl-CoA. (S)-3-Hydroxy-3-methylglutaryl-CoA + CoA <=> Acetyl-CoA + H2O + Acetoacetyl-CoA (R01978, EC 2.3.3.10). Catalysed by hydroxymethylglutaryl-CoA synthase: mvaB (HLASA_1705).
  L-Valine <=> 3-Methyl-2-oxobutanoic acid. L-Valine + 2-Oxoglutarate <=> 3-Methyl-2-oxobutanoic acid + L-Glutamate (R01214, EC 2.6.1.42). Catalysed by branched-chain amino acid aminotransferase: ilvE, pabC.
  L-Isoleucine <=> (S)-3-Methyl-2-oxopentanoic acid. L-Isoleucine + 2-Oxoglutarate <=> (S)-3-Methyl-2-oxopentanoic acid + L-Glutamate (R02199, EC 2.6.1.42). Catalysed by branched-chain amino acid aminotransferase: ilvE, pabC.
